Model Exported from COBRA Toolbox (emilpaulitz/PCM): ABA precursors
Organism: an organism or community that the file does not name
10 reactions and 3 genes.

1. violaxanthin-neoxanthin isomerase (epoxide-opening), EC 5.3.99.9
   Violaxanthin + 0.446876 prot_standard => neoxanthin  (chloroplast)

2. violaxanthin-neoxanthin isomerase (epoxide-opening) (reversible), EC 5.3.99.9
   neoxanthin + 0.446876 prot_standard => Violaxanthin  (chloroplast)

3. rxn04758, EC 1.14.15.24
   neoxanthin + 23.1524 prot_G01013 => 9'-cis-Neoxanthin  (chloroplast)
   Genes: ATKyr_1_4G32950

4. R06949 (reversible), EC 1.14.15.24
   9'-cis-Neoxanthin + 23.1524 prot_G01013 => neoxanthin  (chloroplast)
   Genes: ATKyr_1_4G32950

5. rxn04758, EC 1.14.15.24
   neoxanthin + 0.413343 prot_G01312 => 9'-cis-Neoxanthin  (chloroplast)
   Genes: ATKyr_1_5G51480

6. R06949 (reversible), EC 1.14.15.24
   9'-cis-Neoxanthin + 0.413343 prot_G01312 => neoxanthin  (chloroplast)
   Genes: ATKyr_1_5G51480

7. 9'-cis-Neoxanthin:9-cis-epoxycarotenoid dioxygenase, EC 1.13.11.51
   O2, oxygen + 9'-cis-Neoxanthin + 0.650204 prot_G00657 => Xanthoxin + C25-Allenic-apo-aldehyde  (chloroplast)
   Genes: ATKyr_1_3G23570

8. 9'-cis-Neoxanthin:9-cis-epoxycarotenoid dioxygenase (reversible), EC 1.13.11.51
   Xanthoxin + C25-Allenic-apo-aldehyde + 0.42529 prot_G00657 => O2, oxygen + 9'-cis-Neoxanthin  (chloroplast)
   Genes: ATKyr_1_3G23570

9. Xanthoxin transporter, precursor for ABA production
   Xanthoxin [chloroplast] => Xanthoxin [cytosol]
   Note: 10.1073/pnas.2502160122

Boundary reactions, chloroplast, leaves the system: C25-Allenic-apo-aldehyde.

Genes: ATKyr_1_4G32950, ATKyr_1_5G51480, ATKyr_1_3G23570